A KEGG organism pathway
Organism: Xanthomonas indica (Prokaryotes > Bacteria > other Gammaproteobacteria > Xanthomonas)
Genes are placed on KEGG's reference pathway by orthology. The organism may not use every step.
Only part of this genome's gene assignments is listed here.

Reaction sequence 1 (genes listed for only part of it):
1) Pyruvate => (S)-2-Acetolactate. (S)-2-Acetolactate + CO2 <=> 2 Pyruvate (R00226, EC 2.2.1.6). Catalysed by acetolactate synthase I/II/III large subunit: ilvG (Q7W82_18920).
2) (S)-2-Acetolactate <=> 3-Hydroxy-3-methyl-2-oxobutanoic acid (R05071, EC 1.1.1.86). Catalysed by ketol-acid reductoisomerase: ilvC (Q7W82_18915).
3) 3-Hydroxy-3-methyl-2-oxobutanoic acid => (R)-2,3-Dihydroxy-3-methylbutanoate. (R)-2,3-Dihydroxy-3-methylbutanoate + NADP+ <=> 3-Hydroxy-3-methyl-2-oxobutanoic acid + NADPH + H+ (R04440, EC 1.1.1.86). Catalysed by ketol-acid reductoisomerase: ilvC.
- Alternative to steps 2-3: (S)-2-Acetolactate => (R)-2,3-Dihydroxy-3-methylbutanoate. (R)-2,3-Dihydroxy-3-methylbutanoate + NADP+ <=> (S)-2-Acetolactate + NADPH + H+ (R04439, EC 1.1.1.86). Catalysed by ketol-acid reductoisomerase: ilvC.
4) (R)-2,3-Dihydroxy-3-methylbutanoate => 3-Methyl-2-oxobutanoic acid. (R)-2,3-Dihydroxy-3-methylbutanoate <=> 3-Methyl-2-oxobutanoic acid + H2O (R04441, EC 4.2.1.9). Catalysed by dihydroxy-acid dehydratase: ilvD (Q7W82_01195).
5) 3-Methyl-2-oxobutanoic acid <=> L-Valine. Reaction R01214.
6) New starting compound: 2-Oxobutanoate => (S)-2-Aceto-2-hydroxybutanoate. Pyruvate + 2-Oxobutanoate <=> (S)-2-Aceto-2-hydroxybutanoate + CO2 (R08648, EC 2.2.1.6). Catalysed by acetolactate synthase I/II/III large subunit: ilvG.
7) (S)-2-Aceto-2-hydroxybutanoate <=> (R)-3-Hydroxy-3-methyl-2-oxopentanoate (R05069, EC 1.1.1.86). Catalysed by ketol-acid reductoisomerase: ilvC.
8) (R)-3-Hydroxy-3-methyl-2-oxopentanoate => (R)-2,3-Dihydroxy-3-methylpentanoate. (R)-2,3-Dihydroxy-3-methylpentanoate + NADP+ <=> (R)-3-Hydroxy-3-methyl-2-oxopentanoate + NADPH + H+ (R05068, EC 1.1.1.86). Catalysed by ketol-acid reductoisomerase: ilvC.
9) (R)-2,3-Dihydroxy-3-methylpentanoate => (S)-3-Methyl-2-oxopentanoic acid. (R)-2,3-Dihydroxy-3-methylpentanoate <=> (S)-3-Methyl-2-oxopentanoic acid + H2O (R05070, EC 4.2.1.9). Catalysed by dihydroxy-acid dehydratase: ilvD.
10) (S)-3-Methyl-2-oxopentanoic acid <=> L-Isoleucine. Reaction R02199.

Reaction sequence 2 (genes listed for only part of it):
1) Oxaloacetate + Acetyl-CoA => Citrate. Citrate + CoA <=> Acetyl-CoA + H2O + Oxaloacetate (R00351, EC 2.3.3.5). Catalysed by 2-methylcitrate synthase: prpC (Q7W82_08205).
2) Citrate => Isocitrate. Citrate <=> cis-Aconitate + H2O (R01325, EC 4.2.1.3). Catalysed by aconitate hydratase 2 / 2-methylisocitrate dehydratase: acnB (Q7W82_12625); aconitate hydratase A / 2-methylisocitrate dehydratase: acnA (Q7W82_12580). Then: Isocitrate <=> cis-Aconitate + H2O (R01900, EC 4.2.1.3). Catalysed by aconitate hydratase 2 / 2-methylisocitrate dehydratase: acnB; aconitate hydratase A / 2-methylisocitrate dehydratase: acnA. Alternatively: Citrate <=> Isocitrate (R01324, EC 4.2.1.3). Catalysed by aconitate hydratase 2 / 2-methylisocitrate dehydratase: acnB; aconitate hydratase A / 2-methylisocitrate dehydratase: acnA.
3) Isocitrate => 2-Oxoglutarate. Reaction R01899 then R00268 or R00267 or R00709.

Reaction sequence 3 (genes listed for only part of it):
1) 3-Methyl-2-oxobutanoic acid + Acetyl-CoA => alpha-Isopropylmalate. Reaction R01213.
2) alpha-Isopropylmalate => (2R,3S)-3-Isopropylmalate. alpha-Isopropylmalate <=> 2-Isopropylmaleate + H2O (R03968, EC 4.2.1.33). Catalysed by 3-isopropylmalate/(R)-2-methylmalate dehydratase large subunit: leuC (Q7W82_18940); 3-isopropylmalate/(R)-2-methylmalate dehydratase small subunit: leuD (Q7W82_18950). Then: (2R,3S)-3-Isopropylmalate <=> 2-Isopropylmaleate + H2O (R04001, EC 4.2.1.33). Catalysed by 3-isopropylmalate/(R)-2-methylmalate dehydratase large subunit: leuC; 3-isopropylmalate/(R)-2-methylmalate dehydratase small subunit: leuD.
3) (2R,3S)-3-Isopropylmalate => 4-Methyl-2-oxopentanoate. (2R,3S)-3-Isopropylmalate + NAD+ <=> (2S)-2-Isopropyl-3-oxosuccinate + NADH + H+ (R04426, EC 1.1.1.85). Catalysed by 3-isopropylmalate dehydrogenase: leuB (Q7W82_18955). Then: 4-Methyl-2-oxopentanoate + CO2 <=> (2S)-2-Isopropyl-3-oxosuccinate (R01652). Non-enzymatic.

Reaction sequence 4 (genes listed for only part of it):
1) Pyruvate => (R)-2-Methylmalate. Reaction R07399.
2) (R)-2-Methylmalate => 2-Methylmaleate. (R)-2-Methylmalate <=> 2-Methylmaleate + H2O (R03896, EC 4.2.1.35). Catalysed by 3-isopropylmalate/(R)-2-methylmalate dehydratase large subunit: leuC; 3-isopropylmalate/(R)-2-methylmalate dehydratase small subunit: leuD.
3) 2-Methylmaleate => D-erythro-3-Methylmalate. 2-Methylmaleate + H2O <=> D-erythro-3-Methylmalate (R03898, EC 4.2.1.35). Catalysed by 3-isopropylmalate/(R)-2-methylmalate dehydratase large subunit: leuC; 3-isopropylmalate/(R)-2-methylmalate dehydratase small subunit: leuD.
4) D-erythro-3-Methylmalate => 2-Oxobutanoate. 2-Oxobutanoate + CO2 + NADH + H+ <=> D-erythro-3-Methylmalate + NAD+ (R00994, EC 1.1.1.85). Catalysed by 3-isopropylmalate dehydrogenase: leuB.

Further reactions:
- N-Acetyl-L-glutamate 5-phosphate => N-Acetyl-L-glutamate 5-semialdehyde. N-Acetyl-L-glutamate 5-semialdehyde + Orthophosphate + NADP+ <=> N-Acetyl-L-glutamate 5-phosphate + NADPH + H+ (R03443, EC 1.2.1.38). Catalysed by N-acetyl-gamma-glutamyl-phosphate reductase: argC (Q7W82_11090).
- N-Acetyl-L-glutamate 5-semialdehyde => N-Acetylornithine. N-Acetylornithine + 2-Oxoglutarate <=> N-Acetyl-L-glutamate 5-semialdehyde + L-Glutamate (R02283, EC 2.6.1.11). Catalysed by acetylornithine/N-succinyldiaminopimelate aminotransferase: Q7W82_18775.
- 2-Oxoglutarate <=> L-Glutamate. L-Alanine + 2-Oxoglutarate <=> Pyruvate + L-Glutamate (R00258, EC 2.6.1.2). Catalysed by alanine-synthesizing transaminase: Q7W82_19135.
- 2-Oxoglutarate => Succinyl-CoA. 2-Oxoglutarate + CoA + NAD+ <=> Succinyl-CoA + CO2 + NADH + H+ (R08549, EC 1.2.1.105). Catalysed by dihydrolipoyl dehydrogenase: lpdA (Q7W82_05610), lpdA (Q7W82_14635); 2-oxoglutarate dehydrogenase E2 component (dihydrolipoamide succinyltransferase): sucB (Q7W82_14630).
- 2-Oxoadipate => Glutaryl-CoA. 2-Oxoadipate + CoA + NAD+ <=> Glutaryl-CoA + CO2 + NADH + H+ (R01933, EC 1.2.1.-). Catalysed by dihydrolipoyl dehydrogenase: lpdA; 2-oxoglutarate dehydrogenase E2 component (dihydrolipoamide succinyltransferase): sucB.
- 2-Oxoadipate <=> L-2-Aminoadipate. L-2-Aminoadipate + 2-Oxoglutarate <=> 2-Oxoadipate + L-Glutamate (R01939, EC 2.6.1.39). Catalysed by 2-aminoadipate transaminase: Q7W82_12495.
- Pyruvate => Acetyl-CoA. Pyruvate + CoA + NAD+ <=> Acetyl-CoA + CO2 + NADH + H+ (R00209, EC 1.2.1.104). Catalysed by pyruvate dehydrogenase E1 component: aceE (Q7W82_04930); dihydrolipoyl dehydrogenase: lpdA; pyruvate dehydrogenase E2 component (dihydrolipoyllysine-residue acetyltransferase): aceF (Q7W82_05605).
- 3-Methyl-2-oxobutanoic acid => 2-Methylpropanoyl-CoA. 3-Methyl-2-oxobutanoic acid + CoA + NAD+ <=> 2-Methylpropanoyl-CoA + CO2 + NADH + H+ (R01210, EC 1.2.1.25). Catalysed by 2-oxoisovalerate dehydrogenase E1 component subunit alpha: pdhA (Q7W82_00050); dihydrolipoyl dehydrogenase: lpdA.
- (S)-3-Methyl-2-oxopentanoic acid => (S)-2-Methylbutanoyl-CoA. (S)-3-Methyl-2-oxopentanoic acid + CoA + NAD+ <=> (S)-2-Methylbutanoyl-CoA + CO2 + NADH + H+ (R03171, EC 1.2.1.25). Catalysed by 2-oxoisovalerate dehydrogenase E1 component subunit alpha: pdhA; dihydrolipoyl dehydrogenase: lpdA.
- alpha-Isopropylmalate => (2R,3S)-3-Isopropylmalate. (2R,3S)-3-Isopropylmalate <=> alpha-Isopropylmalate (R10170, EC 4.2.1.33). Catalysed by 3-isopropylmalate/(R)-2-methylmalate dehydratase large subunit: leuC; 3-isopropylmalate/(R)-2-methylmalate dehydratase small subunit: leuD.
- (2R,3S)-3-Isopropylmalate => 4-Methyl-2-oxopentanoate. (2R,3S)-3-Isopropylmalate + NAD+ <=> 4-Methyl-2-oxopentanoate + CO2 + NADH + H+ (R10052, EC 1.1.1.85). Catalysed by 3-isopropylmalate dehydrogenase: leuB.
- 4-Methyl-2-oxopentanoate => 3-Methylbutanoyl-CoA. 4-Methyl-2-oxopentanoate + CoA + NAD+ <=> 3-Methylbutanoyl-CoA + CO2 + NADH + H+ (R01651, EC 1.2.1.25). Catalysed by 2-oxoisovalerate dehydrogenase E1 component subunit alpha: pdhA; dihydrolipoyl dehydrogenase: lpdA.
- L-Alanine <=> Pyruvate. L-Alanine + Glyoxylate <=> Pyruvate + Glycine (R00369, EC 2.6.1.-). Catalysed by 2-aminoadipate transaminase: Q7W82_12495.
- 2-(2'-Methylthio)ethylmalic acid <=> 3-(2'-Methylthio)ethylmalic acid (R08620, EC 4.2.1.170). Catalysed by 3-isopropylmalate/(R)-2-methylmalate dehydratase large subunit: leuC.
- 2-(3'-Methylthio)propylmalic acid <=> 3-(3'-Methylthio)propylmalic acid (R08624, EC 4.2.1.170). Catalysed by 3-isopropylmalate/(R)-2-methylmalate dehydratase large subunit: leuC.
- 2-(4'-Methylthio)butylmalic acid <=> 3-(4'-Methylthio)butylmalic acid (R08628, EC 4.2.1.170). Catalysed by 3-isopropylmalate/(R)-2-methylmalate dehydratase large subunit: leuC.
- 2-(5'-Methylthio)pentylmalic acid <=> 3-(5'-Methylthio)pentylmalic acid (R08634, EC 4.2.1.170). Catalysed by 3-isopropylmalate/(R)-2-methylmalate dehydratase large subunit: leuC.
- 2-(6'-Methylthio)hexylmalic acid <=> 3-(6'-Methylthio)hexylmalic acid (R08641, EC 4.2.1.170). Catalysed by 3-isopropylmalate/(R)-2-methylmalate dehydratase large subunit: leuC.
- 2-(7'-Methylthio)heptylmalic acid <=> 3-(7'-Methylthio)heptylmalic acid (R08645, EC 4.2.1.170). Catalysed by 3-isopropylmalate/(R)-2-methylmalate dehydratase large subunit: leuC.

Name of this pathway: 2-Oxocarboxylic acid metabolism - Xanthomonas indica
KEGG pathway xin01210
Class: Pathway map

2-Oxocarboxylic acids, also called 2-oxo acids and alpha-keto acids, are the most elementary set of metabolites that includes pyruvate (2-oxopropanoate), 2-oxobutanoate, oxaloacetate (2-oxosuccinate) and 2-oxoglutarate. This diagram illustrates the architecture of chain extension and modification reaction modules for 2-oxocarboxylic acids. The chain extension module RM001 is a tricarboxylic pathway where acetyl-CoA derived carbon is used to extend the chain length by one. The chain modification modules RM002 (including RM032) and RM033, together with a reductive amination step (RC00006 or RC00036), generate basic and branched-chain amino acids, respectively. The modification module RM030 is used in the biosynthesis of glucosinolates, a class of plant secondary metabolites, for conversion to oxime followed by addition of thio-glucose moiety. Furthermore, the chain extension from 2-oxoadipate to 2-oxosuberate is followed by coenzyme B biosynthesis in methonogenic archaea.

Modules complete in this genome:
- Valine/isoleucine biosynthesis, pyruvate => valine / 2-oxobutanoate => isoleucine (M00019)
- Ornithine biosynthesis, glutamate => ornithine (M00028)
- Citrate cycle, first carbon oxidation, oxaloacetate => 2-oxoglutarate (M00010)
- Citrate cycle, second carbon oxidation, 2-oxoglutarate => oxaloacetate (M00011)
- Leucine biosynthesis, 2-oxoisovalerate => 2-oxoisocaproate (M00432)
- Pyruvate oxidation, pyruvate => acetyl-CoA (M00307)
